One subsystem of Path2Models BMID000000140876, a genome-scale metabolic model of Amycolatopsis mediterranei S699: 27 reactions and 54 genes.
The model assigns no subsystems; reactions are grouped by the KEGG pathway of their KEGG reaction, so a group may be only a fragment of its pathway. Arrows are two-way because the pipeline did not curate directions.

1. R02601, EC 4.2.1.-, 4.2.1.80
   H2O + 2-Hydroxy-2,4-pentadienoate <=> 4-hydroxy-2-oxopentanoate  (intracellular)
   Genes: RAM_RS43410 [RAM_44255]

2. 4-hydroxy-2-oxopentanoate pyruvate-lyase (acetaldehyde-forming), EC 4.1.3.39
   pyruvate + acetaldehyde <=> 4-hydroxy-2-oxopentanoate  (intracellular)
   Genes: dmpG [RAM_21495]

3. R04376, EC 1.13.11.16
   H(+) + 2-Hydroxy-6-oxonona-2,4-diene-1,9-dioate <=> dioxygen + 3-(2,3-dihydroxyphenyl)propanoate  (intracellular)
   Genes: RAM_RS28660 [RAM_29140]

4. 3-(3-hydroxyphenyl)propanoate,NADH:oxygen oxidoreductase (2-hydroxylating), EC 1.14.13.127
   H2O + NAD(+) + 3-(2,3-dihydroxyphenyl)propanoate <=> H(+) + NADH(2-) + 3-(3-hydroxyphenyl)propanoate + dioxygen  (intracellular)
   Genes: RAM_RS26365 [RAM_26760] or mhpA [RAM_27265]

5. (2E)-3-(3-hydroxyphenyl)prop-2-enoate,NADH:oxygen oxidoreductase (2-hydroxylating), EC 1.14.13.127
   H(+) + NADH(2-) + 3-coumarate + dioxygen <=> 2,3-dihydroxy-trans-cinnamate + H2O + NAD(+)  (intracellular)
   Genes: RAM_RS26365 [RAM_26760] or mhpA [RAM_27265]

6. R06788, EC 1.13.11.16
   H(+) + 2-hydroxy-6-ketononatrienedioate <=> 2,3-dihydroxy-trans-cinnamate + dioxygen  (intracellular)
   Genes: RAM_RS28660 [RAM_29140]

7. Phenethylamine:oxygen oxidoreductase (deaminating), EC 1.4.3.21, 1.4.3.22, 1.4.3.4, 1.4.3.6
   H2O + dioxygen + phenylethylamine <=> NH4(+) + hydrogen peroxide + phenylacetaldehyde  (intracellular)
   Genes: RAM_RS17515 [RAM_17705]

8. 2-phenylacetamide amidohydrolase, EC 3.5.1.4
   H(+) + H2O + 2-phenylacetamide <=> H(+) + NH4(+) + phenylacetate  (intracellular)
   Genes: RAM_RS02095 [RAM_02105] or RAM_RS06145 [RAM_06195] or RAM_RS29345 [RAM_29930] or RAM_RS37145 [RAM_37905]

9. L-phenylalanine:NAD+ oxidoreductase (deaminating), EC 1.4.1.20, 1.4.1.9
   H2O + NAD(+) + L-phenylalanine <=> H(+) + NADH(2-) + NH4(+) + keto-phenylpyruvate  (intracellular)
   Genes: hisC [RAM_01375] or RAM_RS11380 [RAM_11470] or cobC [RAM_36180]

10. Phenylethylalcohol:NAD+ oxidoreductase, EC 1.1.1.1, 1.1.1.90
   H(+) + NADH(2-) + phenylacetaldehyde <=> 2-phenylethanol + NAD(+)  (intracellular)
   Genes: RAM_RS16465 [RAM_16640]

11. trans-cinnamate,NADH:oxygen oxidoreductase (2,3-hydroxylating), EC 1.14.12.19
   H(+) + NADH(2-) + dioxygen + (2E)-3-phenylprop-2-enoate <=> (2E)-3-(cis-5,6-dihydroxycyclohexa-1,3-dien-1-yl)prop-2-enoate + NAD(+)  (intracellular)
   Genes: RAM_RS22005 [RAM_22320] or RAM_RS38085 [RAM_38855] or RAM_RS40260 [RAM_41075]

12. 3-phenylpropanoate,NADH:oxygen oxidoreductase (2,3-hydroxylating), EC 1.14.12.19
   H(+) + NADH(2-) + 3-phenylpropionate + dioxygen <=> 3-(cis-5,6-dihydroxycyclohexa-1,3-dienyl)propanoate + NAD(+)  (intracellular)
   Genes: RAM_RS22005 [RAM_22320] or RAM_RS38085 [RAM_38855] or RAM_RS40260 [RAM_41075]

13. (S)-3-hydroxyacyl-CoA:NAD+ oxidoreductase, EC 1.1.1.157, 1.1.1.35
   H(+) + NADH(2-) + 3-oxoadipyl-CoA(5-) <=> 3-hydroxyadipyl-CoA + NAD(+)  (intracellular)
   Genes: RAM_RS20410 [RAM_20695] or RAM_RS23900 [RAM_24255] or RAM_RS36650 [RAM_37395] or RAM_RS38990 [RAM_39790] or RAM_RS44995 [RAM_45845] or RAM_RS45435 [RAM_46290] or RAM_RS39750 [RAM_40560]

14. (3S)-3-hydroxyacyl-CoA hydro-lyase, EC 4.2.1.17
   H2O + 2,3-didehydroadipoyl-CoA <=> 3-hydroxyadipyl-CoA  (intracellular)
   Genes: RAM_RS02760 [RAM_02780] or RAM_RS08145 [RAM_08195] or RAM_RS12510 [RAM_12615] or RAM_RS12890 [RAM_13000] or RAM_RS16985 [RAM_17180] or RAM_RS17030 [RAM_17225] or RAM_RS19385 [RAM_19640] or RAM_RS19420 [RAM_19675] or RAM_RS25065 [RAM_25440] or RAM_RS32015 [RAM_32645] or RAM_RS36090 [RAM_36825] or RAM_RS36245 [RAM_36980] or RAM_RS39750 [RAM_40560]

15. acetaldehyde:NAD+ oxidoreductase (CoA-acetylating), EC 1.2.1.10
   H(+) + NADH(2-) + acetyl-CoA(4-) <=> CoA + acetaldehyde + NAD(+)  (intracellular)
   Genes: RAM_RS21200 [RAM_21490]

16. L-Phenylalanine:oxygen oxidoreductase (deaminating), EC 1.4.3.2
   H2O + dioxygen + L-phenylalanine <=> NH4(+) + keto-phenylpyruvate + hydrogen peroxide  (intracellular)
   Genes: hisC [RAM_01375] or RAM_RS11380 [RAM_11470] or cobC [RAM_36180]

17. Phenylpyruvate:oxygen oxidoreductase (hydroxylating,decarboxylating), EC 1.13.11.27
   CO(2) + (2-hydroxyphenyl)acetate <=> keto-phenylpyruvate + dioxygen  (intracellular)
   Genes: RAM_RS21905 [RAM_22210] or hppD [RAM_41590]

18. L-Phenylalanine:oxygen 2-oxidoreductase (decarboxylating), EC 1.11.1.21, 1.11.1.7
   dioxygen + L-phenylalanine <=> CO(2) + 2-phenylacetamide  (intracellular)
   Genes: katG [RAM_20920]

19. phenylacetyl-CoA:oxygen oxidoreductase (1,2-epoxidizing), EC 1.14.13.149
   H2O + 2-(1,2-epoxy-1,2-dihydrophenyl)acetyl-CoA + NADP(+) <=> H(+) + dioxygen + phenylacetyl-CoA(4-) + NADPH  (intracellular)
   Genes: paaA [RAM_07945] or paaB [RAM_07950] or paaC [RAM_07955] or paaD [RAM_07960] or paaE [RAM_07965]

20. Phenylacetate:CoA ligase, EC 6.2.1.-, 6.2.1.30
   diphosphate(3-) + AMP + phenylacetyl-CoA(4-) <=> CoA + ATP + phenylacetate  (intracellular)
   Genes: paaK [RAM_07930] or RAM_RS19210 [RAM_19465] or RAM_RS25885 [RAM_26275]

21. L-Phenylalanine:2-oxoglutarate aminotransferase, EC 2.6.1.1, 2.6.1.24, 2.6.1.42, 2.6.1.5, 2.6.1.57, 2.6.1.58, 2.6.1.60, 2.6.1.7, 2.6.1.9
   2-oxoglutarate + L-phenylalanine <=> keto-phenylpyruvate + L-glutamate  (intracellular)
   Genes: hisC [RAM_01375] or RAM_RS11380 [RAM_11470] or cobC [RAM_36180]

22. L-phenylalanine:pyruvate aminotransferase, EC 2.6.1.58
   pyruvate + L-phenylalanine <=> keto-phenylpyruvate + L-alanine zwitterion  (intracellular)
   Genes: hisC [RAM_01375] or RAM_RS11380 [RAM_11470] or cobC [RAM_36180]

23. N-Benzoylglycine amidohydrolase, EC 3.5.1.32
   benzoate + glycine <=> N-benzoylglycine + H2O  (intracellular)
   Genes: RAM_RS12830 [RAM_12940] or RAM_RS12955 [RAM_13065] or RAM_RS26835 [RAM_27225] or RAM_RS45130 [RAM_45980]

24. 2-(1,2-epoxy-1,2-dihydrophenyl)acetyl-CoA isomerase, EC 5.3.3.18
   oxepin-CoA <=> 2-(1,2-epoxy-1,2-dihydrophenyl)acetyl-CoA  (intracellular)
   Genes: RAM_RS05360 [RAM_05390]

25. 2-oxepin-2(3H)-ylideneacetyl-CoA hydrolyase, EC 3.7.1.16
   H2O + oxepin-CoA <=> 3-oxo-5,6-dehydrosuberyl-CoA semialdehyde  (intracellular)
   Genes: paaZ [RAM_07940]

26. 3-oxo-5,6-dehydrosuberyl-CoA semialdehyde:NADP+ oxidoreductase, EC 1.17.1.7
   H2O + 3-oxo-5,6-dehydrosuberyl-CoA semialdehyde + NADP(+) <=> 2 H(+) + 3-oxo-5,6-dehydrosuberyl-CoA + NADPH  (intracellular)
   Genes: paaZ [RAM_07940]

27. R09839
   CoA + 3-oxo-5,6-dehydrosuberyl-CoA <=> acetyl-CoA(4-) + 2,3-didehydroadipoyl-CoA  (intracellular)
   Genes: RAM_RS05360 [RAM_05390]

Genes: dmpG, paaK, RAM_RS19210, RAM_RS25885, RAM_RS43410, RAM_RS28660, RAM_RS26365, mhpA, RAM_RS17515, RAM_RS21905, hppD, hisC, RAM_RS11380, cobC, RAM_RS16465, RAM_RS02095, RAM_RS06145, RAM_RS29345, RAM_RS37145, RAM_RS22005, RAM_RS38085, RAM_RS40260, RAM_RS12830, RAM_RS12955, RAM_RS26835, RAM_RS45130, katG, paaA, paaB, paaC, paaD, paaE, RAM_RS05360, paaZ, RAM_RS02760, RAM_RS08145, RAM_RS12510, RAM_RS12890, RAM_RS16985, RAM_RS17030, RAM_RS19385, RAM_RS19420, RAM_RS25065, RAM_RS32015, RAM_RS36090, RAM_RS36245, RAM_RS39750, RAM_RS20410, RAM_RS23900, RAM_RS36650, RAM_RS38990, RAM_RS44995, RAM_RS45435, RAM_RS21200

Subsystem: Phenylalanine metabolism